One subsystem of SRR9274770.asm1 (Gibbons-Lab/2021_microbiome_course_data), a genome-scale metabolic model of an organism or community that the file does not name: 3 reactions and 3 genes.
The model file names no subsystems; reactions are grouped by the subsystem or pathway that their identifiers have in BiGG, VMH, KEGG or MetaCyc, so a group may be only a fragment of its pathway.

reaction | equation | compartment | EC | gene rule | PMID
Alpha-N-arabinofuranosidase | Alpha-L-Arabinan (3 subunits) + 2 H2O => 3 L-Arabinose | extracellular space | - | k79_277_25 | -
Arabinose reductase | L-Arabinose + H+ + NADPH => L Arabinitol + NADP+ | cytosol | 1.1.1.2, 1.1.1.21 | k79_81_153 | -
D-ribulokinase (D-ribulose) | ATP + D-Ribulose => ADP + H+ + D-Ribulose 5-phosphate | cytosol | 2.7.1.16, 2.7.1.47 | k79_74_1 | -

Genes: k79_277_25, k79_81_153, k79_74_1

Subsystem: Pentose and glucuronate interconversions